Reactions with no subsystem in Kallipyga gabonensis GM4
Subsystem of EMBL GEMs Kallipyga gabonensis GM4, a genome-scale metabolic model of Kallipyga gabonensis GM4. It holds 15 reactions and 11 genes.

- NADP+ + Butanol => Butanal + H+ + NADPH in the cytosol. Alcohol dehydrogenase (butanol) NADP depnedent (EC 1.1.1, 1.1.1.-, 1.1.1.1), encoded by WP_053942834.1.
- (S)-3-Hydroxydodecanoyl-CoA <=> H2O + Trans Dodec 2 enoyl CoA in the cytosol. 3 hydroxyacyl CoA dehydratase  3 hydroxydodecanoyl CoA, no gene assigned.
- Reduced FMN + NADP+ => FMN + H+ + NADPH in the cytosol. NAD(P)H-flavin oxidoreductase (EC 1.5.1.39), no gene assigned.
- Glutaredoxin (oxidized) + 2 Reduced glutathione => Glutaredoxin (reduced) + Oxidized glutathione in the cytosol. Glutaredoxin reductase (EC 1.8.4.2), encoded by WP_053942950.1.
- 2 Reduced glutathione + S-Sulfo-L-cysteine <=> L-Cysteine + Oxidized glutathione + H+ + Sulfite in the cytosol. SCYSSL, no gene assigned.
- 0.000215957 10-Formyltetrahydrofolate + 0.497466 L-Alanine + 0.000215957 S-Adenosyl-L-methionine + 0.286451 L-Arginine + 0.233442 L-Asparagine + 0.233442 L-Aspartate + 52.4155 ATP + 0.00504062 Calcium + 0.00504062 Chloride + 0.000557809 CoA + 9.68419e-05 Co2+ + 0.129292 CTP + 0.000686609 Cu2+ + 0.0886878 L-Cysteine + 0.0253397 DATP + 0.0261638 DCTP + 0.0261638 DGTP + 0.0253397 DTTP + 0.000215957 FAD + 0.00650293 Fe2+ + 0.00756142 Fe3+ + 0.254849 L-Glutamine + 0.254849 L-Glutamate + 0.59329 Glycine + 0.208303 GTP + 47.0666 H2O + 0.0917461 L-Histidine + 0.281354 L-Isoleucine + 0.189029 Potassium + 0.436303 L-Leucine + 0.332324 L-Lysine + 0.148832 L-Methionine + 0.00840103 Magnesium + 0.000215957 5,10-Methylenetetrahydrofolate + 0.000669178 Mn2+ + 9.68419e-05 Menaquinol 8 + 0.00177318 NAD+ + 0.000432883 NADP+ + 0.179414 L-Phenylalanine + 0.214074 L-Proline + 0.000215957 Pyridoxal 5'-phosphate + 0.000215957 Riboflavin + 0.208977 L-Serine + 0.004201 Sulfate + 0.000215957 5,6,7,8-Tetrahydrofolate + 0.000215957 Thiamine diphosphate + 0.245675 L-Threonine + 0.0550478 L-Tryptophan + 0.133541 L-Tyrosine + 0.0968419 Undecaprenyl-diphospho-N-acetylmuramoyl-(N-acetylglucosamine)-L-ala-D-glu-meso-2,6-diaminopimeloyl-D-ala-D-ala + 0.139553 UTP + 0.409798 L-Valine + 0.000330231 Zinc => 52.2462 ADP + 52.2462 H+ + 52.242 Phosphate + 0.749462 Diphosphate in the cytosol. Biomass reaction, no gene assigned.
- 8 H+ + Sulfite + 3 Ferredoxin (reduced form 4:2) => 3 H2O + Hydrogen sulfide + 3 Ferredoxin (oxidized form 4:2) in the cytosol. Sulfite reductase (ferredoxin dependent), encoded by WP_053943022.1 and WP_053943516.1.
- CoA + Pyruvate + Ferredoxin (oxidized form 4:2) <=> Acetyl-CoA + CO2 + H+ + Ferredoxin (reduced form 4:2) in the cytosol. Pyruvate synthase, encoded by WP_053942433.1.
- H+ + NADH + 2 NADP+ + Ferredoxin (reduced form 4:2) => NAD+ + 2 NADPH + Ferredoxin (oxidized form 4:2) in the cytosol. Ferredoxin : nadp reductase, encoded by WP_053943111.1.
- Acetoacetyl-CoA + H+ + NADH <=> NAD+ + S 3 Hydroxybutyryl CoA in the cytosol. 3 hydroxyacyl CoA dehydrogenase  acetoacetyl CoA, encoded by WP_053942323.1.
- S 3 Hydroxybutyryl CoA <=> Crotonoyl-CoA + H2O in the cytosol. 3 hydroxyacyl CoA dehydratase  3 hydroxybutanoyl CoA, no gene assigned.
- H+ + NADH + O2 => Hydrogen peroxide + NAD+ in the cytosol. NADH oxidase (EC 1.6.3.3), encoded by WP_053942528.1 and WP_053943467.1.
- 3-Phospho-D-glyceroyl phosphate + ADP <=> 3-Phospho-D-glycerate + ATP in the cytosol. Phosphoglycerate kinase, encoded by WP_053943413.1.
- 3-Phospho-D-glycerate <=> D-Glycerate 2-phosphate in the cytosol. Phosphoglycerate mutase (EC 5.4.2.12), encoded by WP_053942940.1.
- L-Glutamate + N-Succinyl-2-L-amino-6-oxoheptanedioate => 2-Oxoglutarate + N-Succinyl-LL-2,6-diaminoheptanedioate in the cytosol. Succinyldiaminopimelate transaminase (EC 2.6.1.17), no gene assigned.

Genes: WP_053942834.1, WP_053943111.1, WP_053942950.1, WP_053942323.1, WP_053942528.1, WP_053943467.1, WP_053943413.1, WP_053942940.1, WP_053942433.1, WP_053943022.1, WP_053943516.1